One subsystem of bin.5.strict (franciscozorrilla/metaGEM), a genome-scale metabolic model of an organism or community that the file does not name: 14 reactions and 6 genes.
The model file names no subsystems; reactions are grouped by the subsystem or pathway that their identifiers have in BiGG, VMH, KEGG or MetaCyc, so a group may be only a fragment of its pathway.

reaction | equation | compartment | EC | gene rule | PMID
Adenylosuccinate synthase | L-Aspartate + GTP + IMP → N6-(1,2-Dicarboxyethyl)-AMP + GDP + 2 H+ + Phosphate | cytosol | 6.3.4.4 | - | -
Adenylsuccinate lyase | N6-(1,2-Dicarboxyethyl)-AMP ⇌ AMP + Fumarate | cytosol | 4.3.2.2 | NODE_184_length_2865_cov_3_104982 | -
Adenylosuccinate lyase | (S)-2-[5-Amino-1-(5-phospho-D-ribosyl)imidazole-4-carboxamido]succinate ⇌ 5-Amino-1-(5-Phospho-D-ribosyl)imidazole-4-carboxamide + Fumarate | cytosol | 4.3.2.2 | NODE_184_length_2865_cov_3_104982 | -
Phosphoribosylaminoimidazolecarboxamide formyltransferase | 10-Formyltetrahydrofolate + 5-Amino-1-(5-Phospho-D-ribosyl)imidazole-4-carboxamide ⇌ 5-Formamido-1-(5-phospho-D-ribosyl)imidazole-4-carboxamide + 5,6,7,8-Tetrahydrofolate | cytosol | 2.1.2.3 | NODE_56_length_11730_cov_2_721370 | -
IMP cyclohydrolase | H2O + IMP ⇌ 5-Formamido-1-(5-phospho-D-ribosyl)imidazole-4-carboxamide | cytosol | 3.5.4.10 | NODE_56_length_11730_cov_2_721370 | -
Phosphoribosylglycinamide formyltransferase | 10-Formyltetrahydrofolate + N1-(5-Phospho-D-ribosyl)glycinamide ⇌ N2-Formyl-N1-(5-phospho-D-ribosyl)glycinamide + H+ + 5,6,7,8-Tetrahydrofolate | cytosol | 2.1.2.2 | - | -
Phosphoribosylformylglycinamidine synthase | ATP + N2-Formyl-N1-(5-phospho-D-ribosyl)glycinamide + L-Glutamine + H2O → ADP + 2-(Formamido)-N1-(5-phospho-D-ribosyl)acetamidine + L-Glutamate + H+ + Phosphate | cytosol | 6.3.5.3 | NODE_22_length_19794_cov_4_010284 | -
Phosphoribosylaminoimidazole synthase | ATP + 2-(Formamido)-N1-(5-phospho-D-ribosyl)acetamidine → ADP + 5-amino-1-(5-phospho-D-ribosyl)imidazole + 2 H+ + Phosphate | cytosol | 6.3.3.1 | NODE_159_length_3645_cov_2_903900 | -
CTP synthase (glutamine) | ATP + L-Glutamine + H2O + UTP → ADP + CTP + L-Glutamate + 2 H+ + Phosphate | cytosol | 6.3.4.2 | - | -
Glutamine phosphoribosyldiphosphate amidotransferase | L-Glutamine + H2O + 5-Phospho-alpha-D-ribose 1-diphosphate → L-Glutamate + Diphosphate + 5-Phospho-beta-D-ribosylamine | cytosol | 2.4.2.14 | NODE_159_length_3645_cov_2_903900 | -
Phosphoribosylglycinamide synthase | ATP + Glycine + 5-Phospho-beta-D-ribosylamine ⇌ ADP + N1-(5-Phospho-D-ribosyl)glycinamide + H+ + Phosphate | cytosol | 6.3.4.13 | - | -
IMP dehydrogenase | H2O + IMP + Nicotinamide adenine dinucleotide → H+ + Nicotinamide adenine dinucleotide - reduced + Xanthosine 5'-phosphate | cytosol | 1.1.1.205 | NODE_4_length_38540_cov_4_479122 | -
GMP synthase | ATP + L-Glutamine + H2O + Xanthosine 5'-phosphate → AMP + L-Glutamate + GMP + 2 H+ + Diphosphate | cytosol | 6.3.5.2 | NODE_101_length_6432_cov_3_079661 | -
Phosphoribosylaminoimidazolesuccinocarboxamide synthase | 5-amino-1-(5-phospho-D-ribosyl)imidazole-4-carboxylate + L-Aspartate + ATP → (S)-2-[5-Amino-1-(5-phospho-D-ribosyl)imidazole-4-carboxamido]succinate + ADP + H+ + Phosphate | cytosol | 6.3.2.6 | - | -

Subsystem: Purine and Pyrimidine Biosynthesis